Arginine biosynthesis - Paenarthrobacter sp. NyZ202
KEGG pathway pany00220
Organism: Paenarthrobacter sp. NyZ202 (Prokaryotes > Bacteria > Actinomycetota > Paenarthrobacter)
The steps and any description are KEGG's general ones. This genome's genes are matched to them by orthology.
Only part of this genome's gene assignments is listed here.
Class: Metabolism > Amino acid metabolism

## Ornithine biosynthesis, glutamate => ornithine (module M00028, complete in this genome)
Step 1: L-Glutamate => N-Acetyl-L-glutamate. Acetyl-CoA + L-Glutamate <=> CoA + N-Acetyl-L-glutamate (R00259, EC 2.3.1.1). Catalysed by N-acetylglutamate synthase: ACPFL9_11805.
Step 2: N-Acetyl-L-glutamate => N-Acetyl-L-glutamate 5-phosphate. ATP + N-Acetyl-L-glutamate <=> ADP + N-Acetyl-L-glutamate 5-phosphate (R02649, EC 2.7.2.8). Catalysed by acetylglutamate kinase: argB (ACPFL9_08070).
Step 3: N-Acetyl-L-glutamate 5-phosphate => N-Acetyl-L-glutamate 5-semialdehyde. N-Acetyl-L-glutamate 5-semialdehyde + Orthophosphate + NADP+ <=> N-Acetyl-L-glutamate 5-phosphate + NADPH + H+ (R03443, EC 1.2.1.38). Catalysed by N-acetyl-gamma-glutamyl-phosphate reductase: argC (ACPFL9_08060).
Step 4: N-Acetyl-L-glutamate 5-semialdehyde => N-Acetylornithine. Reaction R02283.
Step 5: N-Acetylornithine => L-Ornithine. Reaction R00669 or R02282.

## Ornithine-ammonia cycle (module M00978, partly present)
Step 1: Ammonia => L-Glutamine. ATP + L-Glutamate + Ammonia <=> ADP + Orthophosphate + L-Glutamine (R00253, EC 6.3.1.2). Catalysed by glutamine synthetase: glnA (ACPFL9_08550), glnA (ACPFL9_08580).
Step 2: L-Glutamine => Carbamoyl phosphate. 2 ATP + L-Glutamine + HCO3- + H2O <=> 2 ADP + Orthophosphate + L-Glutamate + Carbamoyl phosphate (R00575, EC 6.3.5.5). Catalysed by carbamoyl-phosphate synthase large subunit: carB (ACPFL9_11695); carbamoyl-phosphate synthase small subunit: carA (ACPFL9_11700).
Step 3: Carbamoyl phosphate => L-Citrulline. Carbamoyl phosphate + L-Ornithine <=> Orthophosphate + L-Citrulline (R01398, EC 2.1.3.3). Catalysed by ornithine carbamoyltransferase: argF (ACPFL9_08080).
Step 4: L-Citrulline => N-(L-Arginino)succinate. Reaction R01954.
Step 5: N-(L-Arginino)succinate => L-Arginine. N-(L-Arginino)succinate <=> Fumarate + L-Arginine (R01086, EC 4.3.2.1). Catalysed by argininosuccinate lyase: argH (ACPFL9_08095).
Step 6: L-Arginine => CO2 + Ammonia. Reaction R13308.

## Further reactions
- L-Glutamate <=> Ammonia. L-Glutamate + NAD+ + H2O <=> 2-Oxoglutarate + Ammonia + NADH + H+ (R00243, EC 1.4.1.2). Catalysed by glutamate dehydrogenase: ACPFL9_02170, ACPFL9_13715.
- L-Glutamate <=> Ammonia. L-Glutamate + NADP+ + H2O <=> 2-Oxoglutarate + Ammonia + NADPH + H+ (R00248, EC 1.4.1.4). Catalysed by glutamate dehydrogenase (NADP+): gdhA (ACPFL9_16505).
- L-Glutamine => Ammonia. L-Glutamine + H2O <=> L-Glutamate + Ammonia (R00256, EC 3.5.1.2, 6.3.5.5). Catalysed by glutaminase: ACPFL9_15670; carbamoyl-phosphate synthase large subunit: carB; carbamoyl-phosphate synthase small subunit: carA; phosphoribosylformylglycinamidine synthase subunit PurQ / glutaminase: purQ (ACPFL9_03295).
- Urea => Ammonia + HCO3-. Urea + 2 H2O <=> HCO3- + 2 Ammonia (R13420, EC 3.5.1.5). Catalysed by urease subunit alpha: ureC (ACPFL9_01395).
- 2-Oxoglutarate => L-Glutamate. L-Alanine + 2-Oxoglutarate <=> Pyruvate + L-Glutamate (R00258, EC 2.6.1.2). Catalysed by alanine-synthesizing transaminase: ACPFL9_14370, ACPFL9_18110.
- 2-Oxoglutarate => L-Glutamate. L-Aspartate + 2-Oxoglutarate <=> Oxaloacetate + L-Glutamate (R00355, EC 2.6.1.1). Catalysed by aspartate aminotransferase: ACPFL9_15145, ACPFL9_19720.

## Modules complete in this genome
- Ornithine biosynthesis, glutamate => ornithine (M00028)
